Terpenoid backbone biosynthesis in an organism or community that the file does not name
Subsystem of Brevinema_sp_NWS_MAG_00003_testmultiplegenomes (TheMEMOLab/SalmonMicrobialGenomeAtlas_SMGA), a genome-scale metabolic model of an organism or community that the file does not name. It holds 11 reactions and 5 genes.

1. 1-deoxy-D-xylulose 5-phosphate synthase (DXPS), EC 2.2.1.7
   Glyceraldehyde 3-phosphate + H+ + Pyruvate -> CO2 + 1-deoxy-D-xylulose 5-phosphate  (cytosol)
   Genes: Brevinema_sp._NWS_MAG_00003__testmultiplegenomes.RAST.CDS.409

2. 1-deoxy-D-xylulose reductoisomerase, reversible (DXPRIr)
   1-deoxy-D-xylulose 5-phosphate + H+ + NADPH <-> 2-C-methyl-D-erythritol 4-phosphate + NADP+  (cytosol)
   Genes: Brevinema_sp._NWS_MAG_00003__testmultiplegenomes.RAST.CDS.463

3. 2-C-methyl-D-erythritol 4-phosphate cytidylyltransferase (MEPCT), EC 2.7.7.60
   2-C-methyl-D-erythritol 4-phosphate + CTP + H+ -> 4-(cytidine 5-diphospho)-2-C-methyl-D-erythritol + Diphosphate  (cytosol)
   Genes: Brevinema_sp._NWS_MAG_00003__testmultiplegenomes.RAST.CDS.430

4. 4-(cytidine 5-diphospho)-2-C-methyl-D-erythritol kinase (CDPMEK), EC 2.7.1.148
   4-(cytidine 5-diphospho)-2-C-methyl-D-erythritol + ATP -> 2-phospho-4-(cytidine 5-diphospho)-2-C-methyl-D-erythritol + ADP + H+  (cytosol)
   Genes: Brevinema_sp._NWS_MAG_00003__testmultiplegenomes.RAST.CDS.419

5. 2-C-methyl-D-erythritol 2,4-cyclodiphosphate synthase (MECDPS), EC 4.6.1.12
   2-phospho-4-(cytidine 5-diphospho)-2-C-methyl-D-erythritol -> 2-C-methyl-D-erythritol 2,4-cyclodiphosphate + CMP  (cytosol)

6. (E)-4-hydroxy-3-methylbut-2-en-1-yl-diphosphate:oxidized ferredoxin oxidoreductase (hydrating) (MECDPDH3)
   2-C-methyl-D-erythritol 2,4-cyclodiphosphate + 2 Reduced ferredoxin + 2 H+ -> 2 Oxidized ferredoxin + 1-hydroxy-2-methyl-2-(E)-butenyl 4-diphosphate + H2O  (cytosol)

7. 1-hydroxy-2-methyl-2-(E)-butenyl 4-diphosphate reductase (dmpp) (DMPPS), EC 1.17.1.2
   1-hydroxy-2-methyl-2-(E)-butenyl 4-diphosphate + H+ + NADH -> Dimethylallyl diphosphate + H2O + NAD+  (cytosol)
   Genes: Brevinema_sp._NWS_MAG_00003__testmultiplegenomes.RAST.CDS.770

8. 4-hydroxy-3-methylbut-2-enyl diphosphate reductase (NADP), reversible (DMPPS2r)
   1-hydroxy-2-methyl-2-(E)-butenyl 4-diphosphate + H+ + NADPH <-> Dimethylallyl diphosphate + H2O + NADP+  (cytosol)
   Genes: Brevinema_sp._NWS_MAG_00003__testmultiplegenomes.RAST.CDS.770

9. 1-hydroxy-2-methyl-2-(E)-butenyl 4-diphosphate reductase (ipdp) (IPDPS), EC 1.17.1.2
   1-hydroxy-2-methyl-2-(E)-butenyl 4-diphosphate + H+ + NADH -> H2O + Isopentenyl diphosphate + NAD+  (cytosol)
   Genes: Brevinema_sp._NWS_MAG_00003__testmultiplegenomes.RAST.CDS.770

10. di-trans,poly-cis-Decaprenyl-diphosphate:isopentenyl-diphosphate (IPDPUPT)
   7 Isopentenyl diphosphate + trans,trans,cis-Geranylgeranyl diphosphate -> 7 Diphosphate + Undecaprenyl diphosphate  (cytosol)

11. isopentenyl-diphosphateNAD(P)+ oxidoreductase (IPDPS2)
   1-hydroxy-2-methyl-2-(E)-butenyl 4-diphosphate + H+ + NADPH -> H2O + Isopentenyl diphosphate + NADP+  (cytosol)
   Genes: Brevinema_sp._NWS_MAG_00003__testmultiplegenomes.RAST.CDS.770

Genes: Brevinema_sp._NWS_MAG_00003__testmultiplegenomes.RAST.CDS.419, Brevinema_sp._NWS_MAG_00003__testmultiplegenomes.RAST.CDS.770, Brevinema_sp._NWS_MAG_00003__testmultiplegenomes.RAST.CDS.463, Brevinema_sp._NWS_MAG_00003__testmultiplegenomes.RAST.CDS.409, Brevinema_sp._NWS_MAG_00003__testmultiplegenomes.RAST.CDS.430